Neisseria meningitidis MC58 SEED model (ModelSEED/ProjectNotebooks): Histidine Biosynthesis
Organism: Neisseria meningitidis MC58
9 reactions and 10 genes.

1. 5-Amino-2-oxopentanoate:2-oxoglutarate aminotransferase, EC 2.6.1.9
   2-Oxoglutarate + L-histidinol-phosphate <=> L-Glutamate + imidazole acetol-phosphate  (cytosol)
   Genes: peg.1522

2. L-Histidinol-phosphate phosphohydrolase, EC 3.1.3.15
   H2O + L-histidinol-phosphate => Phosphate + H+ + L-Histidinol  (cytosol)
   Genes: peg.1958

3. L-Histidinol:NAD+ oxidoreductase, EC 1.1.1.23
   NAD + L-Histidinol <=> NADH + H+ + L-Histidinal  (cytosol)
   Genes: peg.1521

4. L-Histidinal:NAD+ oxidoreductase, EC 1.1.1.23
   H2O + NAD + L-Histidinal <=> NADH + 2 H+ + L-Histidine  (cytosol)
   Genes: peg.1521

5. 1-(5-Phospho-D-ribosyl)-ATP:pyrophosphate phosphoribosyl-transferase, EC 2.4.2.17
   ATP + PRPP => PPi + Phosphoribosyl-ATP  (cytosol)
   Genes: peg.1519 and peg.790

6. Phosphoribosyl-ATP pyrophosphohydrolase, EC 3.6.1.31
   H2O + Phosphoribosyl-ATP => PPi + Phosphoribosyl-AMP  (cytosol)
   Genes: peg.581 and peg.604

7. 1-(5-phospho-D-ribosyl)-AMP 1,6-hydrolase, EC 3.5.4.19
   H2O + Phosphoribosyl-AMP <=> phosphoribosylformiminoaicar-phosphate  (cytosol)
   Genes: peg.581 and peg.604

8. Imidazole-glycerol-3-phosphate synthase, EC 2.4.2.-
   L-Glutamine + phosphoribulosylformimino-AICAR-phosphate => L-Glutamate + H+ + D-erythro-imidazol-glycerol-phosphate + AICAR  (cytosol)
   Genes: peg.605 and peg.607

9. D-erythro-1-(Imidazol-4-yl)glycerol 3-phosphate hydro-lyase, EC 4.2.1.19
   D-erythro-imidazol-glycerol-phosphate => H2O + imidazole acetol-phosphate  (cytosol)
   Genes: peg.1523

Genes: peg.1522, peg.1958, peg.1521, peg.1519, peg.790, peg.581, peg.604, peg.1523, peg.605, peg.607